RA6 (SystemsBioinformatics/pub-data): Terpenoid backbone biosynthesis
Organism: Pseudomonas putida KT2440
13 reactions and 9 genes.

1. CTP: 2-C-Methyl-D-erythritol 4-phosphate cytidylyltransferase (R05633), EC 2.7.7.60
   CTP + 2-C-Methyl-D-erythritol 4-phosphate <=> Diphosphate + 4-(Cytidine 5'-diphospho)-2-C-methyl-D-erythritol  (system)
   Genes: PP_1614 or PP_1618

2. ATP:4-(Cytidine 5'-diphospho)-2-C-methyl-D-erythritol 2-phosphotransferase (R05634), EC 2.7.1.148
   ATP + 4-(Cytidine 5'-diphospho)-2-C-methyl-D-erythritol <=> ADP + 2-Phospho-4-(cytidine 5'-diphospho)-2-C-methyl-D-erythritol  (system)
   Genes: PP_0723

3. 2-Phospho-4-(cytidine 5'-diphospho)-2-C-methyl-D-erythritol CMP-lyase (cyclizing) (R05637), EC 4.6.1.12
   2-Phospho-4-(cytidine 5'-diphospho)-2-C-methyl-D-erythritol <=> CMP + 2-C-Methyl-D-erythritol 2,4-cyclodiphosphate  (system)
   Genes: PP_1618

4. (E)-4-hydroxy-3-methylbut-2-en-1-yl-diphosphate:oxidized ferredoxin oxidoreductase (hydrating) (R08689), EC 1.17.7.1
   2 Reduced ferredoxin + 2-C-Methyl-D-erythritol 2,4-cyclodiphosphate <=> H2O + 2 Oxidized ferredoxin + 1-Hydroxy-2-methyl-2-butenyl 4-diphosphate  (system)
   Genes: PP_0853

5. isopentenyl-diphosphate:ferredoxin oxidoreductase (R05884), EC 1.17.7.4
   2 H+ + 2 Reduced ferredoxin + 1-Hydroxy-2-methyl-2-butenyl 4-diphosphate <=> H2O + Isopentenyl diphosphate + 2 Oxidized ferredoxin  (system)
   Genes: PP_0606

6. Dimethylallyl-diphosphate:isopentenyl-diphosphate dimethylallyltranstransferase (R01658), EC 2.5.1.1
   Isopentenyl diphosphate + Dimethylallyl diphosphate <=> Diphosphate + Geranyl diphosphate  (system)
   Genes: PP_0528

7. Geranyl-diphosphate:isopentenyl-diphosphate geranyltrans-transferase (R02003), EC 2.5.1.10
   Isopentenyl diphosphate + Geranyl diphosphate <=> Diphosphate + trans,trans-Farnesyl diphosphate  (system)
   Genes: PP_0528

8. trans,trans-Farnesyl-diphosphate:isopentenyl-diphosphate farnesyltranstransferase (R02061), EC 2.5.1.29
   Isopentenyl diphosphate + trans,trans-Farnesyl diphosphate <=> Diphosphate + Geranylgeranyl diphosphate  (system)
   Genes: PP_0528

9. (2E,6E)-farnesyl-diphosphate:isopentenyl-diphosphate cistransferase (adding 8 isopentenyl units) (R06447), EC 2.5.1.31
   8 Isopentenyl diphosphate + trans,trans-Farnesyl diphosphate <=> 8 Diphosphate + di-trans,poly-cis-Undecaprenyl diphosphate  (system)
   Genes: PP_1595

10. (2E,6E)-farnesyl-diphosphate:isopentenyl-diphosphate farnesyltranstransferase (adding 5 isopentenyl units) (R09248), EC 2.5.1.90
   5 Isopentenyl diphosphate + trans,trans-Farnesyl diphosphate <=> 5 Diphosphate + all-trans-Octaprenyl diphosphate  (system)
   Genes: PP_0687

11. dimethylallyl diphosphate:ferredoxin oxidoreductase (R08210), EC 1.17.7.4
   H2O + 2 Oxidized ferredoxin + Dimethylallyl diphosphate <=> 2 H+ + 2 Reduced ferredoxin + 1-Hydroxy-2-methyl-2-butenyl 4-diphosphate  (system)
   Genes: PP_0606

12. (E)-4-hydroxy-3-methylbut-2-en-1-yl-diphosphate:oxidized flavodoxin oxidoreductase (R10859), EC 1.17.7.3
   H2O + Oxidized flavodoxin + 1-Hydroxy-2-methyl-2-butenyl 4-diphosphate <=> Reduced flavodoxin + 2-C-Methyl-D-erythritol 2,4-cyclodiphosphate  (system)
   Genes: PP_0853

13. 1-Deoxy-D-xylulose-5-phosphate isomeroreductase (R05688), EC 1.1.1.267
   NADP+ + 2-C-Methyl-D-erythritol 4-phosphate <=> NADPH + H+ + 1-Deoxy-D-xylulose 5-phosphate  (system)
   Genes: PP_1597

Genes: PP_0528, PP_1614, PP_1618, PP_0723, PP_1597, PP_0606, PP_1595, PP_0853, PP_0687